A KEGG organism pathway
Organism: Corynebacterium diphtheriae NCTC11397 (Prokaryotes > Bacteria > Actinomycetota > Corynebacterium)
Projected from a reference pathway through KEGG orthologs, so not all of it need apply to this organism.

[Reaction sequence 1]
1) Propanoyl-CoA => (S)-Methylmalonyl-CoA. ATP + Propanoyl-CoA + HCO3- <=> ADP + Orthophosphate + (S)-Methylmalonyl-CoA (R01859, EC 6.4.1.3). Catalysed by acetyl-CoA/propionyl-CoA/long-chain acyl-CoA carboxylase, biotin carboxylase, biotin carboxyl carrier protein: accBC (ERS451417_00582); propionyl-CoA/long-chain acyl-CoA carboxylase carboxyl transferase subunit: accD1 (ERS451417_00593), pccB1 (ERS451417_00596); acyl-CoA carboxylase epsilon subunit: accE (ERS451417_00592).
2) (S)-Methylmalonyl-CoA => (R)-Methylmalonyl-CoA. (R)-Methylmalonyl-CoA <=> (S)-Methylmalonyl-CoA (R02765, EC 5.1.99.1). Catalysed by methylmalonyl-CoA/ethylmalonyl-CoA epimerase: ERS451417_00966.
3) (R)-Methylmalonyl-CoA <=> Succinyl-CoA (R00833, EC 5.4.99.2). Catalysed by methylmalonyl-CoA mutase: sbm (ERS451417_01273), mutA (ERS451417_01274).

[Reaction sequence 2 (genes listed for only part of it)]
1) Acetyl-CoA + Oxaloacetate <=> Citrate. Citrate + CoA <=> Acetyl-CoA + H2O + Oxaloacetate (R00351, EC 2.3.3.1). Catalysed by citrate synthase: gltA (ERS451417_00713).
2) Citrate <=> cis-Aconitate. Citrate <=> cis-Aconitate + H2O (R01325, EC 4.2.1.3). Catalysed by aconitate hydratase A / 2-methylisocitrate dehydratase: acnA (ERS451417_01283).
3) cis-Aconitate <=> Isocitrate. Isocitrate <=> cis-Aconitate + H2O (R01900, EC 4.2.1.3). Catalysed by aconitate hydratase A / 2-methylisocitrate dehydratase: acnA.
4) Isocitrate => Glyoxylate. Reaction R00479. No gene is listed for this step.
5) Acetyl-CoA + Glyoxylate => (S)-Malate. Reaction R00472 or R00473 then R10612. No gene is listed for this step.
6) (S)-Malate <=> Oxaloacetate. (S)-Malate + NAD+ <=> Oxaloacetate + NADH + H+ (R00342, EC 1.1.1.37). Catalysed by malate dehydrogenase: mdh (ERS451417_01803).

[Further reactions]
Acetyl-CoA => Acetoacetyl-CoA. 2 Acetyl-CoA <=> CoA + Acetoacetyl-CoA (R00238, EC 2.3.1.9). Catalysed by acetyl-CoA C-acetyltransferase: fadA (ERS451417_02160).
(2S)-Ethylmalonyl-CoA <=> (2R)-Ethylmalonyl-CoA (R09979, EC 5.1.99.1). Catalysed by methylmalonyl-CoA/ethylmalonyl-CoA epimerase: ERS451417_00966.
2-Phosphoglycolate => Glycolate. 2-Phosphoglycolate + H2O <=> Glycolate + Orthophosphate (R01334, EC 3.1.3.18). Catalysed by phosphoglycolate phosphatase: pgp (ERS451417_01694).
Hydrogen peroxide => Oxygen. 2 Hydrogen peroxide <=> Oxygen + 2 H2O (R00009, EC 1.11.1.6). Catalysed by catalase: katA (ERS451417_00208).
Glycine => L-Serine. 5,10-Methylenetetrahydrofolate + Glycine + H2O <=> Tetrahydrofolate + L-Serine (R00945, EC 2.1.2.1). Catalysed by glycine hydroxymethyltransferase: glyA (ERS451417_00836).
Glycine => Ammonia. Glycine + Tetrahydrofolate + NAD+ <=> 5,10-Methylenetetrahydrofolate + Ammonia + CO2 + NADH + H+ (R01221, EC 1.4.1.27). Catalysed by dihydrolipoyl dehydrogenase: lpd (ERS451417_00291).
2-Oxoglutarate + Glyoxylate => 2-Hydroxy-3-oxoadipate. 2-Hydroxy-3-oxoadipate + CO2 <=> 2-Oxoglutarate + Glyoxylate (R00474, EC 2.2.1.5). Catalysed by multifunctional 2-oxoglutarate metabolism enzyme: sucA (ERS451417_00905).
L-Glutamate => L-Glutamine. ATP + L-Glutamate + Ammonia <=> ADP + Orthophosphate + L-Glutamine (R00253, EC 6.3.1.2). Catalysed by glutamine synthetase: glnA1 (ERS451417_01668), glnA2 (ERS451417_01681).
D-Glycerate => 2-Phospho-D-glycerate. D-Glycerate + ATP <=> 2-Phospho-D-glycerate + ADP (R08572, EC 2.7.1.165). Catalysed by glycerate 2-kinase: glxK (ERS451417_01570).

The pathway described above: Glyoxylate and dicarboxylate metabolism - Corynebacterium diphtheriae NCTC11397
KEGG pathway cdip00630
Class: Metabolism > Carbohydrate metabolism

[Modules complete in this genome]
Propanoyl-CoA metabolism, propanoyl-CoA => succinyl-CoA (M00741)
